# Peptidoglycan biosynthesis - Wolbachia endosymbiont of Corcyra cephalonica
KEGG pathway wee00550
Organism: Wolbachia endosymbiont of Corcyra cephalonica (Prokaryotes > Bacteria > Alphaproteobacteria > Wolbachia)
Derived from the reference map by orthology, which does not show that the pathway is active here.
Class: Metabolism > Glycan biosynthesis and metabolism

Reactions
UDP-N-acetyl-alpha-D-glucosamine => UDP-N-acetyl-3-(1-carboxyvinyl)-D-glucosamine. Phosphoenolpyruvate + UDP-N-acetyl-alpha-D-glucosamine <=> UDP-N-acetyl-3-(1-carboxyvinyl)-D-glucosamine + Orthophosphate (R00660, EC 2.5.1.7). Catalysed by UDP-N-acetylglucosamine 1-carboxyvinyltransferase: murA (LOK48_03840).
UDP-N-acetyl-3-(1-carboxyvinyl)-D-glucosamine => UDP-N-acetylmuramate. UDP-N-acetylmuramate + NAD+ <=> UDP-N-acetyl-3-(1-carboxyvinyl)-D-glucosamine + NADH + H+ (R03191, EC 1.3.1.98). Catalysed by UDP-N-acetylmuramate dehydrogenase: murB (LOK48_02480).
UDP-N-acetylmuramate => UDP-N-acetylmuramoyl-L-alanine. ATP + UDP-N-acetylmuramate + L-Alanine <=> ADP + Orthophosphate + UDP-N-acetylmuramoyl-L-alanine (R03193, EC 6.3.2.8). Catalysed by UDP-N-acetylmuramate--alanine ligase: LOK48_00400, LOK48_00965.
UDP-N-acetylmuramoyl-L-alanine => UDP-N-acetylmuramoyl-L-alanyl-D-glutamate. ATP + UDP-N-acetylmuramoyl-L-alanine + D-Glutamate <=> ADP + Orthophosphate + UDP-N-acetylmuramoyl-L-alanyl-D-glutamate (R02783, EC 6.3.2.9). Catalysed by UDP-N-acetylmuramoylalanine--D-glutamate ligase: LOK48_02760.
UDP-N-acetylmuramoyl-L-alanyl-gamma-D-glutamyl-L-lysine + D-Alanyl-D-alanine => UDPMurNAc(oyl-L-Ala-D-gamma-Glu-L-Lys-D-Ala-D-Ala). ATP + UDP-N-acetylmuramoyl-L-alanyl-gamma-D-glutamyl-L-lysine + D-Alanyl-D-alanine <=> ADP + Orthophosphate + UDPMurNAc(oyl-L-Ala-D-gamma-Glu-L-Lys-D-Ala-D-Ala) (R04573, EC 6.3.2.10). Catalysed by UDP-N-acetylmuramoyl-tripeptide--D-alanyl-D-alanine ligase: LOK48_05185.
UDPMurNAc(oyl-L-Ala-D-gamma-Glu-L-Lys-D-Ala-D-Ala) + di-trans,poly-cis-Undecaprenyl phosphate => MurAc(oyl-L-Ala-D-gamma-Glu-L-Lys-D-Ala-D-Ala)-diphospho-undecaprenol. UDPMurNAc(oyl-L-Ala-D-gamma-Glu-L-Lys-D-Ala-D-Ala) + di-trans,poly-cis-Undecaprenyl phosphate <=> UMP + MurAc(oyl-L-Ala-D-gamma-Glu-L-Lys-D-Ala-D-Ala)-diphospho-undecaprenol (R05629, EC 2.7.8.13). Catalysed by phospho-N-acetylmuramoyl-pentapeptide-transferase: mraY (LOK48_05085).
MurAc(oyl-L-Ala-D-gamma-Glu-L-Lys-D-Ala-D-Ala)-diphospho-undecaprenol => Undecaprenyl-diphospho-N-acetylmuramoyl-(N-acetylglucosamine)-L-alanyl-gamma-D-glutamyl-L-lysyl-D-alanyl-D-alanine. MurAc(oyl-L-Ala-D-gamma-Glu-L-Lys-D-Ala-D-Ala)-diphospho-undecaprenol + UDP-N-acetyl-alpha-D-glucosamine <=> Undecaprenyl-diphospho-N-acetylmuramoyl-(N-acetylglucosamine)-L-alanyl-gamma-D-glutamyl-L-lysyl-D-alanyl-D-alanine + UDP (R05662, EC 2.4.1.227). Catalysed by UDP-N-acetylglucosamine--N-acetylmuramyl-(pentapeptide) pyrophosphoryl-undecaprenol N-acetylglucosamine transferase: LOK48_04945.
UDP-N-acetylmuramoyl-L-alanyl-D-glutamate => UDP-N-acetylmuramoyl-L-alanyl-gamma-D-glutamyl-meso-2,6-diaminopimelate. ATP + UDP-N-acetylmuramoyl-L-alanyl-D-glutamate + meso-2,6-Diaminoheptanedioate <=> ADP + Orthophosphate + UDP-N-acetylmuramoyl-L-alanyl-gamma-D-glutamyl-meso-2,6-diaminopimelate (R02788, EC 6.3.2.13). Catalysed by UDP-N-acetylmuramoyl-L-alanyl-D-glutamate--2,6-diaminopimelate ligase: LOK48_00640.
UDP-N-acetylmuramoyl-L-alanyl-gamma-D-glutamyl-meso-2,6-diaminopimelate + D-Alanyl-D-alanine => UDP-N-acetylmuramoyl-L-alanyl-D-glutamyl-6-carboxy-L-lysyl-D-alanyl-D-alanine. ATP + UDP-N-acetylmuramoyl-L-alanyl-gamma-D-glutamyl-meso-2,6-diaminopimelate + D-Alanyl-D-alanine <=> ADP + Orthophosphate + UDP-N-acetylmuramoyl-L-alanyl-D-glutamyl-6-carboxy-L-lysyl-D-alanyl-D-alanine (R04617, EC 6.3.2.10). Catalysed by UDP-N-acetylmuramoyl-tripeptide--D-alanyl-D-alanine ligase: LOK48_05185.
UDP-N-acetylmuramoyl-L-alanyl-D-glutamyl-6-carboxy-L-lysyl-D-alanyl-D-alanine + di-trans,poly-cis-Undecaprenyl phosphate => Undecaprenyl-diphospho-N-acetylmuramoyl-L-alanyl-D-glutamyl-meso-2,6-diaminopimeloyl-D-alanyl-D-alanine. UDP-N-acetylmuramoyl-L-alanyl-D-glutamyl-6-carboxy-L-lysyl-D-alanyl-D-alanine + di-trans,poly-cis-Undecaprenyl phosphate <=> UMP + Undecaprenyl-diphospho-N-acetylmuramoyl-L-alanyl-D-glutamyl-meso-2,6-diaminopimeloyl-D-alanyl-D-alanine (R05630, EC 2.7.8.13). Catalysed by phospho-N-acetylmuramoyl-pentapeptide-transferase: mraY.
Undecaprenyl-diphospho-N-acetylmuramoyl-L-alanyl-D-glutamyl-meso-2,6-diaminopimeloyl-D-alanyl-D-alanine => Undecaprenyl-diphospho-N-acetylmuramoyl-(N-acetylglucosamine)-L-alanyl-D-glutamyl-meso-2,6-diaminopimeloyl-D-alanyl-D-alanine. Undecaprenyl-diphospho-N-acetylmuramoyl-L-alanyl-D-glutamyl-meso-2,6-diaminopimeloyl-D-alanyl-D-alanine + UDP-N-acetyl-alpha-D-glucosamine <=> Undecaprenyl-diphospho-N-acetylmuramoyl-(N-acetylglucosamine)-L-alanyl-D-glutamyl-meso-2,6-diaminopimeloyl-D-alanyl-D-alanine + UDP (R05032, EC 2.4.1.227). Catalysed by UDP-N-acetylglucosamine--N-acetylmuramyl-(pentapeptide) pyrophosphoryl-undecaprenol N-acetylglucosamine transferase: LOK48_04945.
UDP-N-acetyl-3-(1-carboxyvinyl)-D-glucosamine => UDP-N-acetylmuramate. UDP-N-acetylmuramate + NADP+ <=> UDP-N-acetyl-3-(1-carboxyvinyl)-D-glucosamine + NADPH + H+ (R03192, EC 1.3.1.98). Catalysed by UDP-N-acetylmuramate dehydrogenase: murB.
D-Alanine <=> D-Alanyl-D-alanine. ATP + 2 D-Alanine <=> ADP + Orthophosphate + D-Alanyl-D-alanine (R01150, EC 6.3.2.4). Catalysed by D-alanine-D-alanine ligase: LOK48_06065.
trans,trans-Farnesyl diphosphate => di-trans,poly-cis-Undecaprenyl diphosphate. trans,trans-Farnesyl diphosphate + 8 Isopentenyl diphosphate <=> di-trans,poly-cis-Undecaprenyl diphosphate + 8 Diphosphate (R06447, EC 2.5.1.31). Catalysed by undecaprenyl diphosphate synthase: uppS (LOK48_00340).

Other genes on the map
LOK48_04625: penicillin-binding protein [K05515; EC 3.4.16.4]
LOK48_06395: D-alanyl-D-alanine carboxypeptidase [K07258; EC 3.4.16.4]
